One subsystem of AGORA2 Enterococcus faecalis Merz204, a genome-scale metabolic model of Enterococcus faecalis Merz204, version 2.01: 177 reactions and 196 genes (part 2 of 2).

82. Glycyl-L-proline transport via ABC system
   ATP [cytosol] + Glycylproline [extracellular space] + H2O [cytosol] -> ADP [cytosol] + Glycylproline [cytosol] + H+ [cytosol] + phosphate [cytosol]
   Genes: (WU7_RS07930 or WU7_RS16970) or (WU7_RS07920 or WU7_RS16960) or (WU7_RS16975 or WU7_RS07925) or (WU7_RS12005 or WU7_RS07455 or WU7_RS08760 or WU7_RS10655 or WU7_RS16685 or WU7_RS16955 or WU7_RS06380 or WU7_RS06375 or WU7_RS14930 or WU7_RS03975 or WU7_RS16875 or WU7_RS07905)

83. Glycyl-L-tyrosine transport via ABC system
   ATP [cytosol] + Glycyl-L-tyrosine [extracellular space] + H2O [cytosol] -> ADP [cytosol] + Glycyl-L-tyrosine [cytosol] + H+ [cytosol] + phosphate [cytosol]
   Genes: (WU7_RS16970 or WU7_RS07930) or (WU7_RS07920 or WU7_RS16960) or (WU7_RS07925 or WU7_RS16975) or (WU7_RS12005 or WU7_RS16875 or WU7_RS07905 or WU7_RS06380 or WU7_RS03975 or WU7_RS14930 or WU7_RS06375 or WU7_RS16955 or WU7_RS07455 or WU7_RS08760 or WU7_RS16685 or WU7_RS10655)

84. Glycine Reversible Transport via Proton Symport
   Glycine [extracellular space] + H+ [extracellular space] <-> Glycine [cytosol] + H+ [cytosol]
   Genes: 1169249.3.1093_7.peg

85. guanine transport in via proton symport
   Guanine [extracellular space] + H+ [extracellular space] -> Guanine [cytosol] + H+ [cytosol]

86. H2O Transport via Diffusion
   H2O [extracellular space] <-> H2O [cytosol]

87. Heme transport via ABC system, EC 3.6.3.41
   ATP [cytosol] + H2O [cytosol] + Protoheme [extracellular space] -> ADP [cytosol] + H+ [cytosol] + Protoheme [cytosol] + phosphate [cytosol]

88. Mercury (Hg+2) ABC transporter
   ATP [cytosol] + H2O [cytosol] + Hg2+ [cytosol] -> ADP [cytosol] + H+ [cytosol] + Hg2+ [extracellular space] + phosphate [cytosol]
   Genes: WU7_RS05020 or WU7_RS07755 or WU7_RS10450 or WU7_RS07220 or WU7_RS14455

89. L-histidine reversible transport via proton symport
   H+ [extracellular space] + L-histidine [extracellular space] <-> H+ [cytosol] + L-histidine [cytosol]

90. Hydroxymethylpyrimidine transport via ABC
   4-Amino-5-hydroxymethyl-2-methylpyrimidine [extracellular space] + ATP [cytosol] + H2O [cytosol] -> 4-Amino-5-hydroxymethyl-2-methylpyrimidine [cytosol] + ADP [cytosol] + H+ [cytosol] + phosphate [cytosol]
   Genes: 1169249.3.2312_26.peg

91. Hypoxanthine Transport
   Hypoxanthine [extracellular space] <-> Hypoxanthine [cytosol]
   Genes: WU7_RS15965 or WU7_RS08585

92. L-isoleucine reversible transport via proton symport
   H+ [extracellular space] + L-isoleucine [extracellular space] <-> H+ [cytosol] + L-isoleucine [cytosol]
   Genes: WU7_RS04665

93. Transport of L-Isoleucine  via Sodium Symport
   L-isoleucine [extracellular space] + Sodium [extracellular space] -> L-isoleucine [cytosol] + Sodium [cytosol]
   Genes: 1169249.3.259_27.peg

94. Lactulose transport via proton symport
   H+ [extracellular space] + Lactulose [extracellular space] <-> H+ [cytosol] + Lactulose [cytosol]

95. Lactose transport via PEP:Pyr PTS, EC 2.8.3.1
   Lactose [extracellular space] + Phosphoenolpyruvate [cytosol] -> Lactose 6-phosphate [cytosol] + Pyruvate [cytosol]
   Genes: (WU7_RS05700 or WU7_RS06005) or (WU7_RS05695 or WU7_RS06000) or (WU7_RS05700 or WU7_RS06005)

96. L-leucine reversible transport via proton symport
   H+ [extracellular space] + L-leucine [extracellular space] <-> H+ [cytosol] + L-leucine [cytosol]
   Genes: WU7_RS04665

97. Transport of L-Leucine via Sodium Symport
   L-leucine [extracellular space] + Sodium [extracellular space] -> L-leucine [cytosol] + Sodium [cytosol]
   Genes: 1169249.3.259_27.peg

98. L-lysine reversible transport via proton symport
   H+ [extracellular space] + L-lysine [extracellular space] <-> H+ [cytosol] + L-lysine [cytosol]
   Genes: 1169249.3.262_25.peg or 1169249.3.263_27.peg

99. L-Lactate Reversible Transport via Proton Symport
   H+ [extracellular space] + L-lactate [extracellular space] <-> H+ [cytosol] + L-lactate [cytosol]

100. maltohexaose transport via ABC system
   ATP [cytosol] + H2O [cytosol] + Maltohexaose [extracellular space] -> ADP [cytosol] + H+ [cytosol] + Maltohexaose [cytosol] + phosphate [cytosol]
   Genes: WU7_RS10180 or WU7_RS10175 or WU7_RS10185

101. Maltotriose transport via ABC system, EC 3.6.3
   ATP [cytosol] + H2O [cytosol] + maltotriose [extracellular space] -> ADP [cytosol] + H+ [cytosol] + maltotriose [cytosol] + phosphate [cytosol]
   Genes: unknown gene and WU7_RS10175 and WU7_RS10180 and WU7_RS10185

102. maltose transport via ABC system, EC 3.6.3.19
   ATP [cytosol] + H2O [cytosol] + Maltose [extracellular space] -> ADP [cytosol] + H+ [cytosol] + Maltose [cytosol] + phosphate [cytosol]
   Genes: (WU7_RS13250 and WU7_RS13245 and WU7_RS13255) or WU7_RS08060 or (WU7_RS10185 and WU7_RS10175 and WU7_RS10180)

103. maltose transport via PEP:Pyr PTS
   Maltose [extracellular space] + Phosphoenolpyruvate [cytosol] -> Maltose 6-phosphate [cytosol] + Pyruvate [cytosol]
   Genes: (WU7_RS08155 or WU7_RS03820) and WU7_RS06995 and (WU7_RS03820 or WU7_RS08155) and unknown gene

104. L-malate reversible transport via proton symport
   H+ [extracellular space] + L-malate [extracellular space] <-> H+ [cytosol] + L-malate [cytosol]

105. mannose transport via ABC transporter
   ATP [cytosol] + H2O [cytosol] + D-Mannose [extracellular space] -> ADP [cytosol] + H+ [cytosol] + D-Mannose [cytosol] + phosphate [cytosol]

106. D-mannose transport via PEP:Pyr PTS
   D-Mannose [extracellular space] + Phosphoenolpyruvate [cytosol] -> D-Mannose 6-phosphate [cytosol] + Pyruvate [cytosol]
   Genes: (WU7_RS16630 or WU7_RS03790 or WU7_RS12525 or WU7_RS17475) or ((WU7_RS03780 or WU7_RS03775 or WU7_RS12535 or WU7_RS16640 or WU7_RS05510 or WU7_RS18070) and WU7_RS06995 and (WU7_RS16635 or WU7_RS03785 or WU7_RS12530 or WU7_RS17470) and (WU7_RS03780 or WU7_RS12540 or WU7_RS16650) and unknown gene)

107. L-methionyl-L-alanine transport via ABC system
   ATP [cytosol] + H2O [cytosol] + L-methionyl-L-alanine [extracellular space] -> ADP [cytosol] + H+ [cytosol] + L-methionyl-L-alanine [cytosol] + phosphate [cytosol]
   Genes: (WU7_RS16970 or WU7_RS07930) or (WU7_RS07920 or WU7_RS16960) or (WU7_RS16975 or WU7_RS07925) or (WU7_RS12005 or WU7_RS14930 or WU7_RS03975 or WU7_RS06375 or WU7_RS06380 or WU7_RS16875 or WU7_RS07905 or WU7_RS16685 or WU7_RS10655 or WU7_RS07455 or WU7_RS08760 or WU7_RS16955)

108. D-methionine transport via ABC system
   ATP [cytosol] + H2O [cytosol] + D-Methionine [extracellular space] -> ADP [cytosol] + H+ [cytosol] + D-Methionine [cytosol] + phosphate [cytosol]
   Genes: unknown gene and (WU7_RS14025 or WU7_RS12860 or WU7_RS17400) and (WU7_RS14030 or WU7_RS12865)

109. L-methionine S-oxide transport via ABC system
   ATP [cytosol] + H2O [cytosol] + L-Methionine Sulfoxide [extracellular space] -> ADP [cytosol] + H+ [cytosol] + L-Methionine Sulfoxide [cytosol] + phosphate [cytosol]
   Genes: (WU7_RS14030 or WU7_RS12865) and (WU7_RS17400 or WU7_RS14025 or WU7_RS12860) and unknown gene

110. L-methionine R-oxide transport via ABC system
   ATP [cytosol] + H2O [cytosol] + L-methionine-R-sulfoxide [extracellular space] -> ADP [cytosol] + H+ [cytosol] + L-methionine-R-sulfoxide [cytosol] + phosphate [cytosol]
   Genes: (WU7_RS12860 or WU7_RS14025 or WU7_RS17400) and (WU7_RS14030 or WU7_RS12865) and unknown gene

111. L-methionine transport via ABC system
   ATP [cytosol] + H2O [cytosol] + L-methionine [extracellular space] -> ADP [cytosol] + H+ [cytosol] + L-methionine [cytosol] + phosphate [cytosol]
   Genes: 1169249.3.1090_23.peg or 1169249.3.1857_25.peg or 1169249.3.1858_24.peg or 1169249.3.1859_23.peg or 1169249.3.1866_28.peg or 1169249.3.1867_27.peg or 1169249.3.1868_26.peg or 1169249.3.2091_25.peg or 1169249.3.2757_25.peg or 1169249.3.2759_23.peg

112. Menaquinone Secretion/ Uptake (Menaquinone 8)
   Menaquinone 8 [cytosol] <-> Menaquinone 8 [extracellular space]

113. mannitol transport via PEP:Pyr PTS
   D-Mannitol [extracellular space] + Phosphoenolpyruvate [cytosol] -> D-Mannitol 1-phosphate [cytosol] + Pyruvate [cytosol]
   Genes: unknown gene and (WU7_RS05280 or WU7_RS05295) and (WU7_RS05270 or WU7_RS05290) and WU7_RS06995 and (WU7_RS05290 or WU7_RS05270)

114. manganese transport via ABC system, EC 3.6.3.35
   ATP [cytosol] + H2O [cytosol] + Mn2+ [extracellular space] -> ADP [cytosol] + H+ [cytosol] + Mn2+ [cytosol] + phosphate [cytosol]
   Genes: unknown gene and (WU7_RS12830 or WU7_RS06390) and (WU7_RS06400 or WU7_RS12840) and (WU7_RS06395 or WU7_RS12835)

115. manganese transport in via proton symport
   H+ [extracellular space] + Mn2+ [extracellular space] -> H+ [cytosol] + Mn2+ [cytosol]
   Genes: WU7_RS08745 or WU7_RS12305

116. Menaquinone 7 secretion
   Menaquinone 7 [cytosol] -> Menaquinone 7 [extracellular space]

117. Transport of Thf, Extracellular
   5-Methyltetrahydrofolate [cytosol] -> 5-Methyltetrahydrofolate [extracellular space]

118. Nicotinic acid transport in via ABC transporter
   ATP [cytosol] + H2O [cytosol] + Nicotinate [extracellular space] -> ADP [cytosol] + H+ [cytosol] + Nicotinate [cytosol] + phosphate [cytosol]
   Genes: 1169249.3.928.peg

119. Sodium Proton Antiporter (H:Na Is 1:1)
   H+ [extracellular space] + Sodium [cytosol] <-> H+ [cytosol] + Sodium [extracellular space]
   Genes: (WU7_RS10970 or WU7_RS05010) or (unknown gene and (WU7_RS05010 or WU7_RS10970))

120. Transport of Ammonium ion, EC 3.2.1.18
   Ammonium [extracellular space] <-> Ammonium [cytosol]

121. NMN permease
   NMN [extracellular space] -> NMN [cytosol]
   Genes: 1169249.3.738_8.peg

122. O2 transport in via diffusion
   O2 [extracellular space] -> O2 [cytosol]

123. Lead (Pb+2) ABC transporter
   ATP [cytosol] + H2O [cytosol] + Lead [cytosol] -> ADP [cytosol] + H+ [cytosol] + Lead [extracellular space] + phosphate [cytosol]
   Genes: WU7_RS07220 or WU7_RS14455 or WU7_RS10450 or WU7_RS07755 or WU7_RS05020

124. phosphate transport via ABC system, EC 3.6.3.27
   ATP [cytosol] + H2O [cytosol] + phosphate [extracellular space] -> ADP [cytosol] + H+ [cytosol] + 2 phosphate [cytosol]
   Genes: (WU7_RS11855 or WU7_RS11580) and (WU7_RS11840 or WU7_RS11835) and WU7_RS11850 and WU7_RS11845

125. Transport of Orthophosphate, EC 3.2.1.18
   H+ [extracellular space] + phosphate [extracellular space] <-> H+ [cytosol] + phosphate [cytosol]
   Genes: WU7_RS13815

126. Pantothenate transport via ECF transporter
   ATP [cytosol] + H2O [cytosol] + (R)-Pantothenate [extracellular space] -> ADP [cytosol] + H+ [cytosol] + phosphate [cytosol] + (R)-Pantothenate [cytosol]

127. Diphosphate export via proton symport
   H+ [cytosol] + Diphosphate [cytosol] -> H+ [extracellular space] + Diphosphate [extracellular space]
   Genes: WU7_RS13815

128. L-proline transport via ABC system
   ATP [cytosol] + H2O [cytosol] + L-proline [extracellular space] -> ADP [cytosol] + H+ [cytosol] + phosphate [cytosol] + L-proline [cytosol]
   Genes: WU7_RS06815 or WU7_RS06820

129. Putrescine-ABC transport, EC 3.6.3.31
   ATP [cytosol] + H2O [cytosol] + Putrescine [extracellular space] -> ADP [cytosol] + H+ [cytosol] + phosphate [cytosol] + Putrescine [cytosol]
   Genes: unknown gene and (WU7_RS14580 or WU7_RS09510) and unknown gene and (WU7_RS09500 or WU7_RS14575) and unknown gene and (WU7_RS14570 or WU7_RS09505) and (WU7_RS14565 or WU7_RS09515)

130. Pyridoxamine transport via ECF transporter
   ATP [cytosol] + H2O [cytosol] + Pyridoxamine [extracellular space] -> ADP [cytosol] + H+ [cytosol] + phosphate [cytosol] + Pyridoxamine [cytosol]

131. Pyridoxine transport via ECF transporter
   ATP [cytosol] + H2O [cytosol] + Pyridoxine [extracellular space] -> ADP [cytosol] + H+ [cytosol] + phosphate [cytosol] + Pyridoxine [cytosol]

132. Pyridoxal transport via ECF transporter
   ATP [cytosol] + H2O [cytosol] + Pyridoxal [extracellular space] -> ADP [cytosol] + H+ [cytosol] + phosphate [cytosol] + Pyridoxal [cytosol]

133. Ubiquinone-8 uptake via ABC transporter
   ATP [cytosol] + H2O [cytosol] + Ubiquinone-8 [extracellular space] -> ADP [cytosol] + H+ [cytosol] + phosphate [cytosol] + Ubiquinone-8 [cytosol]

134. beta-glucuronidase reaction product export R406
   R406 [cytosol] -> R406 [extracellular space]

135. R788 (Fostamatinib) transport in via proton symport
   H+ [extracellular space] + R788 (Fostamatinib) [extracellular space] -> H+ [cytosol] + R788 (Fostamatinib) [cytosol]

136. riboflavin transport in via proton symport
   H+ [extracellular space] + Riboflavin [extracellular space] -> H+ [cytosol] + Riboflavin [cytosol]
   Genes: WU7_RS10810

137. Postulated Transport Reaction
   Riboflavin [extracellular space] <-> Riboflavin [cytosol]
   Genes: 1169249.3.1357.peg

138. Riboflavin Transport (ATP Dependent)
   ATP [cytosol] + H2O [cytosol] + Riboflavin [extracellular space] -> ADP [cytosol] + H+ [cytosol] + phosphate [cytosol] + Riboflavin [cytosol]
   Genes: 1169249.3.1457.peg

139. salicin transport via PEP:Pyr PTS
   Phosphoenolpyruvate [cytosol] + Salicin [extracellular space] -> Pyruvate [cytosol] + Salicin 6-phosphate [cytosol]
   Genes: (WU7_RS04890 or WU7_RS11120 or WU7_RS14335) and (WU7_RS04890 or WU7_RS11120 or WU7_RS14335) and WU7_RS06995 and unknown gene and (WU7_RS14335 or WU7_RS11120 or WU7_RS04890)

140. D sorbitol transport via PEPPyr PTS
   Phosphoenolpyruvate [cytosol] + D-glucitol [extracellular space] -> Pyruvate [cytosol] + D-Sorbitol 6-phosphate [cytosol]
   Genes: unknown gene and WU7_RS03465 and WU7_RS03470 and WU7_RS06995 and WU7_RS03475

141. L-serine reversible transport via proton symport
   H+ [extracellular space] + L-serine [extracellular space] <-> H+ [cytosol] + L-serine [cytosol]

142. sulfate transport in via proton symport
   H+ [extracellular space] + sulfate [extracellular space] <-> H+ [cytosol] + sulfate [cytosol]
   Genes: WU7_RS07975 or WU7_RS16195

143. spermidine transport via ABC system, EC 3.6.3.31
   ATP [cytosol] + H2O [cytosol] + Spermidine [extracellular space] -> ADP [cytosol] + H+ [cytosol] + phosphate [cytosol] + Spermidine [cytosol]
   Genes: unknown genes and (WU7_RS09510 or WU7_RS14580) and (WU7_RS14565 or WU7_RS09515) and unknown gene and (WU7_RS14570 or WU7_RS09505) and (WU7_RS14575 or WU7_RS09500)

144. succinate transport via proton symport
   H+ [extracellular space] + Succinate [extracellular space] <-> H+ [cytosol] + Succinate [cytosol]

145. sucrose transport via PEP:Pyr PTS, EC 2.7.1.69
   Phosphoenolpyruvate [cytosol] + Sucrose [extracellular space] -> Pyruvate [cytosol] + Sucrose 6-phosphate [cytosol]
   Genes: (WU7_RS11090 or WU7_RS13780 or WU7_RS06240) and WU7_RS06995 and (WU7_RS13780 or WU7_RS06240 or WU7_RS11090) and unknown gene

146. Tetrahydrofolate secretion
   5,6,7,8-Tetrahydrofolate [cytosol] -> 5,6,7,8-Tetrahydrofolate [extracellular space]

147. thiamine transport via ABC system
   ATP [cytosol] + H2O [cytosol] + Thiamin [extracellular space] -> ADP [cytosol] + H+ [cytosol] + phosphate [cytosol] + Thiamin [cytosol]
   Genes: 1169249.3.2624.peg

148. Thiamine Transport in via Proton Antiport
   H+ [cytosol] + Thiamin [extracellular space] <-> H+ [extracellular space] + Thiamin [cytosol]
   Genes: WU7_RS17705

149. L-threonine reversible transport via proton symport
   H+ [extracellular space] + L-threonine [extracellular space] <-> H+ [cytosol] + L-threonine [cytosol]

150. Trimethylamine N-oxide transport via proton symport, reversible
   H+ [extracellular space] + Trimethylamine N-oxide [extracellular space] <-> H+ [cytosol] + Trimethylamine N-oxide [cytosol]

151. Trimethylamine transport via proton symport, reversible
   H+ [extracellular space] + trimethylamine [extracellular space] <-> H+ [cytosol] + trimethylamine [cytosol]

152. trehalose transport via PEP:Pyr PTS, EC 2.7.1.69
   Phosphoenolpyruvate [cytosol] + Trehalose [extracellular space] -> Pyruvate [cytosol] + alpha,alpha-Trehalose 6-phosphate [cytosol]
   Genes: WU7_RS13205 and WU7_RS06995 and WU7_RS13205 and unknown gene

153. L-tryptophan reversible transport via proton symport
   H+ [extracellular space] + L-tryptophan [extracellular space] <-> H+ [cytosol] + L-tryptophan [cytosol]

154. Tyramine transport in via proton symport reversible
   H+ [extracellular space] + Tyramine [extracellular space] <-> H+ [cytosol] + Tyramine [cytosol]

155. L-tyrosine reversible transport via proton symport
   H+ [extracellular space] + L-tyrosine [extracellular space] <-> H+ [cytosol] + L-tyrosine [cytosol]
   Genes: 1169249.3.633.peg

156. uracil transport in via proton symport
   H+ [extracellular space] + uracil [extracellular space] -> H+ [cytosol] + uracil [cytosol]
   Genes: WU7_RS17705 or WU7_RS11655

157. L-valine reversible transport via proton symport
   H+ [extracellular space] + L-valine [extracellular space] <-> H+ [cytosol] + L-valine [cytosol]
   Genes: WU7_RS04665

158. L-Valine Transport in via Sodium Symport
   Sodium [extracellular space] + L-valine [extracellular space] -> Sodium [cytosol] + L-valine [cytosol]
   Genes: 1169249.3.259_27.peg

159. xanthine transport in via proton symport
   H+ [extracellular space] + Xanthine [extracellular space] -> H+ [cytosol] + Xanthine [cytosol]
   Genes: 1169249.3.1972.peg

160. zinc transport via ABC system, EC 3.6.3.5
   ATP [cytosol] + H2O [cytosol] + Zinc [extracellular space] -> ADP [cytosol] + H+ [cytosol] + phosphate [cytosol] + Zinc [cytosol]
   Genes: WU7_RS03950 and WU7_RS03945 and WU7_RS03955

161. Major Facilitator (Mfs) Tcdb:2.A.18.6.3
   L-glutamate [extracellular space] + Sodium [extracellular space] -> L-glutamate [cytosol] + Sodium [cytosol]
   Genes: WU7_RS05180

162. Major Facilitator(MFS) TCDB:2.A.1.14.6
   Chloride [extracellular space] <-> Chloride [cytosol]

163. 7-Aminoclonazepam transport, reversible, hypothetical reaction
   7-Aminoclonazepam [extracellular space] <-> 7-Aminoclonazepam [cytosol]

164. 7-Amino Nitrozepam transport, reversible, hypothetical reaction
   7-Amino Nitrozepam [extracellular space] <-> 7-Amino Nitrozepam [cytosol]

165. Chloramphenicol transport, reversible, hypothetical reaction
   Chloramphenicol [extracellular space] <-> Chloramphenicol [cytosol]

166. Clonazepam transport, reversible, hypothetical reaction
   Clonazepam [extracellular space] <-> Clonazepam [cytosol]

167. Nitrosochloramphenicol transport, reversible, hypothetical reaction
   Nitrosochloramphenicol [extracellular space] <-> Nitrosochloramphenicol [cytosol]

168. Nitrazepam transport, reversible, hypothetical reaction
   Nitrazepam, Benzalin, Neozepam [extracellular space] <-> Nitrazepam, Benzalin, Neozepam [cytosol]

169. Copper transport via ABC system, EC 3.6.3.4
   ATP [cytosol] + Cu2+ [extracellular space] + H2O [cytosol] -> ADP [cytosol] + Cu2+ [cytosol] + H+ [cytosol] + phosphate [cytosol]
   Genes: WU7_RS07755 or WU7_RS05020 or WU7_RS14455 or WU7_RS07220 or WU7_RS10450

170. Copper export via ATPase, EC 3.6.3, 3.6.3.4
   ATP [cytosol] + Cu2+ [cytosol] + H2O [cytosol] -> ADP [cytosol] + Cu2+ [extracellular space] + H+ [cytosol] + phosphate [cytosol]
   Genes: WU7_RS07755 or WU7_RS05020 or WU7_RS14455 or WU7_RS07220 or WU7_RS10450

171. potassium transport via uniport reversible (facilitated diffusion)
   potassium [extracellular space] <-> potassium [cytosol]

172. potassium proton antiporter irreversible
   H+ [extracellular space] + potassium [cytosol] -> H+ [cytosol] + potassium [extracellular space]
   Genes: WU7_RS05005 or WU7_RS15570

173. ammonium transport out via K+ antiport
   potassium [cytosol] + Ammonium [extracellular space] -> potassium [extracellular space] + Ammonium [cytosol]
   Genes: WU7_RS06230

174. magnesium transport via ABC system, EC 3.6.3.2
   ATP [cytosol] + H2O [cytosol] + magnesium [extracellular space] -> ADP [cytosol] + H+ [cytosol] + magnesium [cytosol] + phosphate [cytosol]

175. magnesium transport in/out via permease (no H+)
   magnesium [cytosol] <-> magnesium [extracellular space]
   Genes: WU7_RS08315

176. D-ribose transport out via ABC system
   ATP [cytosol] + H2O [cytosol] + D-ribose [cytosol] -> ADP [cytosol] + H+ [cytosol] + phosphate [cytosol] + D-ribose [extracellular space]
   Genes: unknown gene and WU7_RS15990 and unknown genes

177. D-ribose transport via ABC system, EC 3.6.3.17
   ATP [cytosol] + H2O [cytosol] + D-ribose [extracellular space] -> ADP [cytosol] + H+ [cytosol] + phosphate [cytosol] + D-ribose [cytosol]
   Genes: (WU7_RS15990 and unknown genes or WU7_RS15985

Subsystem: Transport, extracellular